A KEGG organism pathway
Organism: Dehalococcoides mccartyi 195 (Prokaryotes > Bacteria > Chloroflexota > Dehalococcoides)
Projected from a reference pathway through KEGG orthologs, so not all of it need apply to this organism.

## Reactions
  L-Aspartate => 4-Phospho-L-aspartate. ATP + L-Aspartate <=> ADP + 4-Phospho-L-aspartate (R00480, EC 2.7.2.4). Catalysed by aspartate kinase: metL (DET1633).
  Pyruvate + L-Aspartate 4-semialdehyde => (2S,4S)-4-Hydroxy-2,3,4,5-tetrahydrodipicolinate. L-Aspartate 4-semialdehyde + Pyruvate <=> (2S,4S)-4-Hydroxy-2,3,4,5-tetrahydrodipicolinate + H2O (R10147, EC 4.3.3.7). Catalysed by 4-hydroxy-tetrahydrodipicolinate synthase: dapA (DET0973).
  (2S,4S)-4-Hydroxy-2,3,4,5-tetrahydrodipicolinate => 2,3,4,5-Tetrahydrodipicolinate. 2,3,4,5-Tetrahydrodipicolinate + NAD+ + H2O <=> (2S,4S)-4-Hydroxy-2,3,4,5-tetrahydrodipicolinate + NADH + H+ (R04198, EC 1.17.1.8). Catalysed by 4-hydroxy-tetrahydrodipicolinate reductase: dapB (DET0971).
  (2S,4S)-4-Hydroxy-2,3,4,5-tetrahydrodipicolinate => 2,3,4,5-Tetrahydrodipicolinate. 2,3,4,5-Tetrahydrodipicolinate + NADP+ + H2O <=> (2S,4S)-4-Hydroxy-2,3,4,5-tetrahydrodipicolinate + NADPH + H+ (R04199, EC 1.17.1.8). Catalysed by 4-hydroxy-tetrahydrodipicolinate reductase: dapB.

## Other genes on the map
  asd (DET0972): aspartate-semialdehyde dehydrogenase [K00133; EC 1.2.1.11]

The pathway described above: Monobactam biosynthesis - Dehalococcoides mccartyi 195
KEGG pathway det00261
Class: Metabolism > Biosynthesis of other secondary metabolites
